Vitamin B2 metabolism in Lactobacillus casei W56
Subsystem of AGORA2 Lactobacillus casei W56, a genome-scale metabolic model of Lactobacillus casei W56, version 2.01. It holds 5 reactions and 9 genes.
Reactions are grouped by the subsystem they have in other AGORA2 strains.

1. Ferroxidase, EC 1.16.3.1
   4 Fe2+ + 4 H+ + O2 => 4 Fe3+ + 2 H2O  (cytoplasm)
   Genes: BN194_RS00365
   MetaNetX MNXR2250

2. GTP diphosphokinase, EC 2.7.6.5
   ATP + GTP => AMP + Guanosine 3-diphosphate 5-triphosphate + H+  (cytoplasm)
   Genes: BN194_RS08585 or WP_003598823.1 or WP_003564145.1 or BN194_RS05005
   MetaNetX MNXR69192

3. Riboflavin Kinase, EC 2.7.1.26
   ATP + Riboflavin => ADP + FMN + H+  (cytoplasm)
   Genes: 1215914.3.1818_17_19.peg
   KEGG R00549; MetaNetX MNXR103429

4. FMN Adenylyltransferase, EC 2.7.7.2
   ATP + FMN + H+ => FAD + Diphosphate  (cytoplasm)
   Genes: 1215914.3.1818_17_19.peg
   Rhea 17240; KEGG R00161; MetaNetX MNXR95501

5. FMN reductase, EC 1.5.1.29
   FMN + H+ + NADH => Reduced FMN + NAD+  (cytoplasm)
   Genes: WP_003593246.1 or WP_010010565.1 or WP_012491482.1
   MetaNetX MNXR69003

Genes: BN194_RS00365, 1215914.3.1818_17_19.peg, WP_003593246.1, WP_010010565.1, WP_012491482.1, BN194_RS08585, WP_003598823.1, WP_003564145.1, BN194_RS05005